One subsystem of 380_genome (pavan-kumar-s/community_modelling), a genome-scale metabolic model of an organism or community that the file does not name: 6 reactions and 1 gene.

1. trans-4-Hydroxy-L-proline:NAD+ 5-oxidoreductase, EC 1.5.1.2
   NAD + trans-4-Hydroxy-L-proline => 2 H+ + NADH + 3-Hydroxy-L-1-pyrroline-5-carboxylate  (cytosol)
   Genes: NODE_1_227854_227066

2. trans-4-Hydroxy-L-proline:NADP+ 5-oxidoreductase, EC 1.5.1.2
   NADP + trans-4-Hydroxy-L-proline => 2 H+ + NADPH + 3-Hydroxy-L-1-pyrroline-5-carboxylate  (cytosol)
   Genes: NODE_1_227854_227066

3. L-glutamate 5-semialdehyde dehydratase (spontaneous)
   L-Glutamate5-semialdehyde => H2O + H+ + 1-Pyrroline-5-carboxylate  (cytosol)

4. L-Proline:NAD+ 5-oxidoreductase, EC 1.5.1.2
   2 H+ + NADH + 1-Pyrroline-5-carboxylate => NAD + L-Proline  (cytosol)
   Genes: NODE_1_227854_227066

5. proline oxidase, EC 1.5.1.2
   L-Proline + Ubiquinone-8 => H+ + 1-Pyrroline-5-carboxylate + Ubiquinol-8  (cytosol)
   Genes: NODE_1_227854_227066

6. L-Proline:NADP+ 5-oxidoreductase, EC 1.5.1.2
   2 H+ + NADPH + 1-Pyrroline-5-carboxylate => NADP + L-Proline  (cytosol)
   Genes: NODE_1_227854_227066

Subsystem: L-arginine degradation VI (arginase 2 pathway)